One subsystem of Model Exported from COBRA Toolbox (emilpaulitz/PCM), a genome-scale metabolic model of an organism or community that the file does not name: 69 reactions and 12 genes.

reaction | equation | compartment | EC | gene rule | PMID
geranylgeranyl-diphosphate:geranylgeranyl-diphosphate geranylgeranyltransferase (prephytoene-diphosphate-forming); 2.5.2.32 | 2 Geranylgeranyl_diphosphate + 208.583 prot_G01223 => Diphosphate, Pyrophosphate + Prephytoene diphosphate | chloroplast | 2.5.1.32, 2.5.1.148 | ATTaz_0_5G24970 | -
geranylgeranyl-diphosphate:geranylgeranyl-diphosphate geranylgeranyltransferase (prephytoene-diphosphate-forming); 2.5.2.32 (reversible) | Diphosphate, Pyrophosphate + Prephytoene diphosphate + 208.583 prot_G01223 => 2 Geranylgeranyl_diphosphate | chloroplast | 2.5.1.32, 2.5.1.148 | ATTaz_0_5G24970 | -
prephytoene diphosphate:geranylgeranyl-diphosphate geranylgeranyltransferase; 2.5.2.32 (reversible) | Diphosphate, Pyrophosphate + 15-cis-Phytoene + 248.688 prot_P37271 => Prephytoene diphosphate | chloroplast | 2.5.1.32 | At5g17230 | -
prephytoene diphosphate:geranylgeranyl-diphosphate geranylgeranyltransferase; 2.5.2.32 | Prephytoene diphosphate + 248.688 prot_P37271 => Diphosphate, Pyrophosphate + 15-cis-Phytoene | chloroplast | 2.5.1.32 | At5g17230 | -
15-cis-phytoene:plastoquinone oxidoreductase | 15-cis-Phytoene + 2 Plastoquinone-9 + 0.330582 prot_G01083 => 2 Plastoquinol-9 + 9,15,9'-tricis-zeta-Carotene | chloroplast | 1.3.5.5 | ATTaz_0_4G21210 | -
9,15,9'-tricis-zeta-carotene cis-trans-isomerase | 9,15,9'-tricis-zeta-Carotene + 1.42176 prot_Q9SAC0 => 9,9'-dicis-zeta-Carotene | chloroplast | 5.2.1.12 | At1g10830 | -
9,15,9'-tricis-zeta-carotene cis-trans-isomerase (reversible) | 9,9'-dicis-zeta-Carotene + 1.42176 prot_Q9SAC0 => 9,15,9'-tricis-zeta-Carotene | chloroplast | 5.2.1.12 | At1g10830 | -
15-cis-phytoene:plastoquinone oxidoreductase | 15-cis-Phytoene + Plastoquinone-9 + 0.330582 prot_G01083 => Plastoquinol-9 + 15,9'-dicis-Phytofluene | chloroplast | 1.3.5.5 | ATTaz_0_4G21210 | -
15,9'-dicis-phytofluene:plastoquinone oxidoreductase | Plastoquinone-9 + 15,9'-dicis-Phytofluene + 0.264917 prot_G01083 => Plastoquinol-9 + 9,15,9'-tricis-zeta-Carotene | chloroplast | 1.3.5.5 | ATTaz_0_4G21210 | -
prephytoene diphosphate:geranylgeranyl-diphosphate geranylgeranyltransferase; 2.5.2.32 | Prephytoene diphosphate + 208.583 prot_G01223 => Diphosphate, Pyrophosphate + all-trans-Phytoene | chloroplast | 2.5.1.32 | ATTaz_0_5G24970 | -
15-cis-phytoene:plastoquinone oxidoreductase | all-trans-Phytoene + NAD+ + 0.330582 prot_G01083 => NADH + H+, proton + all-trans-Phytofluene | chloroplast | 1.3.5.5 | ATTaz_0_4G21210 | -
zeta-Carotene, hydrogen-donor:oxygen oxidoreductase | NADH + O2, oxygen + H+, proton + all-trans-zeta-Carotene + 0.446751 prot_standard => 2 H2O, water + all-trans-Neurosporene + NAD+ | chloroplast | 1.3.5.6, 1.3.99.30 | - | -
(reversible) | 2 H2O, water + 2 delta-Carotene + 0.446751 prot_standard => O2, oxygen + 2 alpha-Zeacarotene | chloroplast | - | - | -
Neurosporene, hydrogen-donor:oxygen oxidoreductase | NADH + O2, oxygen + H+, proton + all-trans-Neurosporene + 0.446751 prot_standard => 2 H2O, water + Lycopene + NAD+ | chloroplast | 1.3.5.6, 1.3.99.30 | - | -
alpha-carotene,reduced ferredoxin [iron-sulfur] cluster:oxygen 3-oxidoreductase (reversible) | H2O, water + 2 Oxidized ferredoxin + Zeinoxanthin + 21.0265 prot_G01116 => O2, oxygen + 2 H+, proton + 2 Reduced ferredoxin + alpha-Carotene | chloroplast | 1.14.15.24 | ATTaz_0_4G32780 | -
zeaxanthin,NADH:oxygen oxidoreductase | O2, oxygen + 2 H+, proton + 2 Reduced ferredoxin + Zeaxanthin + 1.79385 prot_G01404 => H2O, water + 2 Oxidized ferredoxin + Antheraxanthin | chloroplast | 1.14.15.21 | ATTaz_0_5G65470 | -
alpha-carotene,reduced ferredoxin [iron-sulfur] cluster:oxygen 3-oxidoreductase (reversible) | H2O, water + 2 Oxidized ferredoxin + Zeinoxanthin + 0.53664 prot_G01242 => O2, oxygen + 2 H+, proton + 2 Reduced ferredoxin + alpha-Carotene | chloroplast | 1.14.15.24 | ATTaz_0_5G51270 | -
zeaxanthin,NADH:oxygen oxidoreductase | O2, oxygen + 2 H+, proton + 2 Reduced ferredoxin + Antheraxanthin + 1.50823 prot_G01404 => H2O, water + 2 Oxidized ferredoxin + Violaxanthin | chloroplast | 1.14.15.21 | ATTaz_0_5G65470 | -
zeinoxanthin,[reduced NADPH---hemoprotein reductase]:oxygen oxidoreductase (3-hydroxylating) (reversible) | H2O, water + [Oxidized NADPH---hemoprotein reductase] + Lutein + 8.69093 prot_G00755 => O2, oxygen + H+, proton + [Reduced NADPH---hemoprotein reductase] + Zeinoxanthin | chloroplast | 1.14.14.158 | ATTaz_0_3G48650 | -
rxn04770 | O2, oxygen + 2 alpha-Zeacarotene + 0.446751 prot_standard => 2 H2O, water + 2 delta-Carotene | chloroplast | - | - | -
echinenone,reduced ferredoxin [iron-sulfur] cluster:oxygen 3-oxidoreductase (reversible) | H2O, water + 2 Oxidized ferredoxin + 3'-Hydroxyechinenone + 23.6054 prot_G01116 => O2, oxygen + 2 H+, proton + 2 Reduced ferredoxin + Echinenone | chloroplast | 1.14.15.24 | ATTaz_0_4G32780 | -
alpha-carotene,reduced ferredoxin [iron-sulfur] cluster:oxygen 3-oxidoreductase | O2, oxygen + 2 H+, proton + 2 Reduced ferredoxin + alpha-Carotene + 22.7316 prot_G01116 => H2O, water + 2 Oxidized ferredoxin + Zeinoxanthin | chloroplast | 1.14.15.24 | ATTaz_0_4G32780 | -
echinenone,reduced ferredoxin [iron-sulfur] cluster:oxygen 3-oxidoreductase (reversible) | H2O, water + 2 Oxidized ferredoxin + 3'-Hydroxyechinenone + 0.575142 prot_G01242 => O2, oxygen + 2 H+, proton + 2 Reduced ferredoxin + Echinenone | chloroplast | 1.14.15.24 | ATTaz_0_5G51270 | -
alpha-carotene,reduced ferredoxin [iron-sulfur] cluster:oxygen 3-oxidoreductase | O2, oxygen + 2 H+, proton + 2 Reduced ferredoxin + alpha-Carotene + 0.559052 prot_G01242 => H2O, water + 2 Oxidized ferredoxin + Zeinoxanthin | chloroplast | 1.14.15.24 | ATTaz_0_5G51270 | -
echinenone,reduced ferredoxin [iron-sulfur] cluster:oxygen 3-oxidoreductase (reversible) | H2O, water + 2 Oxidized ferredoxin + 3-Hydroxyechinenone + 23.2171 prot_G01116 => O2, oxygen + 2 H+, proton + 2 Reduced ferredoxin + Echinenone | chloroplast | 1.14.15.24 | ATTaz_0_4G32780 | -
zeinoxanthin,[reduced NADPH---hemoprotein reductase]:oxygen oxidoreductase (3-hydroxylating) | O2, oxygen + H+, proton + [Reduced NADPH---hemoprotein reductase] + Zeinoxanthin + 17.8063 prot_G00755 => H2O, water + [Oxidized NADPH---hemoprotein reductase] + Lutein | chloroplast | 1.14.14.158 | ATTaz_0_3G48650 | -
echinenone,reduced ferredoxin [iron-sulfur] cluster:oxygen 3-oxidoreductase (reversible) | H2O, water + 2 Oxidized ferredoxin + 3-Hydroxyechinenone + 0.612239 prot_G01242 => O2, oxygen + 2 H+, proton + 2 Reduced ferredoxin + Echinenone | chloroplast | 1.14.15.24 | ATTaz_0_5G51270 | -
beta-carotene,reduced ferredoxin [iron-sulfur] cluster:oxygen 3-oxidoreductase | O2, oxygen + 2 H+, proton + 2 Reduced ferredoxin + beta-Carotene + 25.6938 prot_G01116 => H2O, water + 2 Oxidized ferredoxin + beta-Cryptoxanthin | chloroplast | 1.14.15.24 | ATTaz_0_4G32780 | -
3'-hydroxyechinenone,reduced ferredoxin [iron-sulfur] cluster:oxygen 3-oxidoreductase (reversible) | H2O, water + 2 Oxidized ferredoxin + Adonixanthin + 21.4698 prot_G01116 => O2, oxygen + 2 H+, proton + 2 Reduced ferredoxin + 3'-Hydroxyechinenone | chloroplast | 1.14.15.24 | ATTaz_0_4G32780 | -
beta-carotene,reduced ferredoxin [iron-sulfur] cluster:oxygen 3-oxidoreductase | O2, oxygen + 2 H+, proton + 2 Reduced ferredoxin + beta-Carotene + 0.981764 prot_G01242 => H2O, water + 2 Oxidized ferredoxin + beta-Cryptoxanthin | chloroplast | 1.14.15.24 | ATTaz_0_5G51270 | -
3'-hydroxyechinenone,reduced ferredoxin [iron-sulfur] cluster:oxygen 3-oxidoreductase (reversible) | H2O, water + 2 Oxidized ferredoxin + Adonixanthin + 0.587148 prot_G01242 => O2, oxygen + 2 H+, proton + 2 Reduced ferredoxin + 3'-Hydroxyechinenone | chloroplast | 1.14.15.24 | ATTaz_0_5G51270 | -
beta-cryptoxanthin,reduced ferredoxin [iron-sulfur] cluster:oxygen 3-oxidoreductase | O2, oxygen + 2 H+, proton + 2 Reduced ferredoxin + beta-Cryptoxanthin + 23.1037 prot_G01116 => H2O, water + 2 Oxidized ferredoxin + Zeaxanthin | chloroplast | 1.14.15.24 | ATTaz_0_4G32780 | -
3-hydroxyechinenone,reduced ferredoxin [iron-sulfur] cluster:oxygen 3-oxidoreductase (reversible) | H2O, water + 2 Oxidized ferredoxin + Adonixanthin + 21.4698 prot_G01116 => O2, oxygen + 2 H+, proton + 2 Reduced ferredoxin + 3-Hydroxyechinenone | chloroplast | 1.14.15.24 | ATTaz_0_4G32780 | -
beta-cryptoxanthin,reduced ferredoxin [iron-sulfur] cluster:oxygen 3-oxidoreductase | O2, oxygen + 2 H+, proton + 2 Reduced ferredoxin + beta-Cryptoxanthin + 0.634635 prot_G01242 => H2O, water + 2 Oxidized ferredoxin + Zeaxanthin | chloroplast | 1.14.15.24 | ATTaz_0_5G51270 | -
3-hydroxyechinenone,reduced ferredoxin [iron-sulfur] cluster:oxygen 3-oxidoreductase (reversible) | H2O, water + 2 Oxidized ferredoxin + Adonixanthin + 0.587148 prot_G01242 => O2, oxygen + 2 H+, proton + 2 Reduced ferredoxin + 3-Hydroxyechinenone | chloroplast | 1.14.15.24 | ATTaz_0_5G51270 | -
echinenone,reduced ferredoxin [iron-sulfur] cluster:oxygen 3-oxidoreductase | O2, oxygen + 2 H+, proton + 2 Reduced ferredoxin + Echinenone + 25.5713 prot_G01116 => H2O, water + 2 Oxidized ferredoxin + 3'-Hydroxyechinenone | chloroplast | 1.14.15.24 | ATTaz_0_4G32780 | -
alpha-carotene,[reduced NADPH---hemoprotein reductase]:oxygen oxidoreductase (3-hydroxylating) (reversible) | H2O, water + [Oxidized NADPH---hemoprotein reductase] + alpha-Cryptoxanthin + 6.05567 prot_G00755 => O2, oxygen + H+, proton + [Reduced NADPH---hemoprotein reductase] + alpha-Carotene | chloroplast | 1.14.14.158 | ATTaz_0_3G48650 | -
echinenone,reduced ferredoxin [iron-sulfur] cluster:oxygen 3-oxidoreductase | O2, oxygen + 2 H+, proton + 2 Reduced ferredoxin + Echinenone + 0.599858 prot_G01242 => H2O, water + 2 Oxidized ferredoxin + 3'-Hydroxyechinenone | chloroplast | 1.14.15.24 | ATTaz_0_5G51270 | -
alpha-cryptoxanthin,reduced ferredoxin [iron-sulfur] cluster:oxygen 3-oxidoreductase (reversible) | H2O, water + 2 Oxidized ferredoxin + Lutein + 21.9501 prot_G01116 => O2, oxygen + 2 H+, proton + 2 Reduced ferredoxin + alpha-Cryptoxanthin | chloroplast | 1.14.15.24 | ATTaz_0_4G32780 | -
echinenone,reduced ferredoxin [iron-sulfur] cluster:oxygen 3-oxidoreductase | O2, oxygen + 2 H+, proton + 2 Reduced ferredoxin + Echinenone + 25.5713 prot_G01116 => H2O, water + 2 Oxidized ferredoxin + 3-Hydroxyechinenone | chloroplast | 1.14.15.24 | ATTaz_0_4G32780 | -
alpha-cryptoxanthin,reduced ferredoxin [iron-sulfur] cluster:oxygen 3-oxidoreductase (reversible) | H2O, water + 2 Oxidized ferredoxin + Lutein + 0.509535 prot_G01242 => O2, oxygen + 2 H+, proton + 2 Reduced ferredoxin + alpha-Cryptoxanthin | chloroplast | 1.14.15.24 | ATTaz_0_5G51270 | -
echinenone,reduced ferredoxin [iron-sulfur] cluster:oxygen 3-oxidoreductase | O2, oxygen + 2 H+, proton + 2 Reduced ferredoxin + Echinenone + 0.599858 prot_G01242 => H2O, water + 2 Oxidized ferredoxin + 3-Hydroxyechinenone | chloroplast | 1.14.15.24 | ATTaz_0_5G51270 | -
3-hydroxyechinenone,reduced ferredoxin [iron-sulfur] cluster:oxygen 3-oxidoreductase | O2, oxygen + 2 H+, proton + 2 Reduced ferredoxin + 3-Hydroxyechinenone + 23.2171 prot_G01116 => H2O, water + 2 Oxidized ferredoxin + Adonixanthin | chloroplast | 1.14.15.24 | ATTaz_0_4G32780 | -
3-hydroxyechinenone,reduced ferredoxin [iron-sulfur] cluster:oxygen 3-oxidoreductase | O2, oxygen + 2 H+, proton + 2 Reduced ferredoxin + 3-Hydroxyechinenone + 0.612239 prot_G01242 => H2O, water + 2 Oxidized ferredoxin + Adonixanthin | chloroplast | 1.14.15.24 | ATTaz_0_5G51270 | -
3'-hydroxyechinenone,reduced ferredoxin [iron-sulfur] cluster:oxygen 3-oxidoreductase | O2, oxygen + 2 H+, proton + 2 Reduced ferredoxin + 3'-Hydroxyechinenone + 23.6054 prot_G01116 => H2O, water + 2 Oxidized ferredoxin + Adonixanthin | chloroplast | 1.14.15.24 | ATTaz_0_4G32780 | -
3'-hydroxyechinenone,reduced ferredoxin [iron-sulfur] cluster:oxygen 3-oxidoreductase | O2, oxygen + 2 H+, proton + 2 Reduced ferredoxin + 3'-Hydroxyechinenone + 0.575142 prot_G01242 => H2O, water + 2 Oxidized ferredoxin + Adonixanthin | chloroplast | 1.14.15.24 | ATTaz_0_5G51270 | -
alpha-carotene,[reduced NADPH---hemoprotein reductase]:oxygen oxidoreductase (3-hydroxylating) | O2, oxygen + H+, proton + [Reduced NADPH---hemoprotein reductase] + alpha-Carotene + 42.3588 prot_G00755 => H2O, water + [Oxidized NADPH---hemoprotein reductase] + alpha-Cryptoxanthin | chloroplast | 1.14.14.158 | ATTaz_0_3G48650 | -
cytochrome P-450 reductase | NADPH + [Oxidized NADPH---hemoprotein reductase] + 0.446751 prot_standard => NADP+ + [Reduced NADPH---hemoprotein reductase] | chloroplast | 1.6.2.4 | - | -
cytochrome P-450 reductase (reversible) | NADP+ + [Reduced NADPH---hemoprotein reductase] + 0.446751 prot_standard => NADPH + [Oxidized NADPH---hemoprotein reductase] | chloroplast | 1.6.2.4 | - | -
alpha-cryptoxanthin,reduced ferredoxin [iron-sulfur] cluster:oxygen 3-oxidoreductase | O2, oxygen + 2 H+, proton + 2 Reduced ferredoxin + alpha-Cryptoxanthin + 0.12189 prot_G01116 => H2O, water + 2 Oxidized ferredoxin + Lutein | chloroplast | 1.14.15.24 | ATTaz_0_4G32780 | -
alpha-cryptoxanthin,reduced ferredoxin [iron-sulfur] cluster:oxygen 3-oxidoreductase | O2, oxygen + 2 H+, proton + 2 Reduced ferredoxin + alpha-Cryptoxanthin + 0.119238 prot_G01242 => H2O, water + 2 Oxidized ferredoxin + Lutein | chloroplast | 1.14.15.24 | ATTaz_0_5G51270 | -
beta-carotene,reduced ferredoxin [iron-sulfur] cluster:oxygen 3-oxidoreductase | 2 O2, oxygen + 4 H+, proton + 4 Reduced ferredoxin + beta-Carotene + 25.6938 prot_G01116 => 2 H2O, water + 4 Oxidized ferredoxin + Zeaxanthin | chloroplast | 1.14.15.24 | ATTaz_0_4G32780 | -
zeaxanthin,NADH:oxygen oxidoreductase | 2 O2, oxygen + 4 H+, proton + 4 Reduced ferredoxin + Zeaxanthin + 1.79385 prot_G01404 => 2 H2O, water + 4 Oxidized ferredoxin + Violaxanthin | chloroplast | 1.14.15.21 | ATTaz_0_5G65470 | -
violaxanthin:ascorbate oxidoreductase | Ascorbate + Violaxanthin + 0.0132324 prot_G00273 => H2O, water + Dehydroascorbate + Antheraxanthin | chloroplast | 1.23.5.1 | ATTaz_0_1G17320 | -
antheraxanthin:ascorbate oxidoreductase | Ascorbate + Antheraxanthin + 0.0132324 prot_G00273 => H2O, water + Dehydroascorbate + Zeaxanthin | chloroplast | 1.23.5.1 | ATTaz_0_1G17320 | -
beta-carotene,reduced ferredoxin [iron-sulfur] cluster:oxygen 3-oxidoreductase | 2 O2, oxygen + 4 H+, proton + 4 Reduced ferredoxin + beta-Carotene + 0.981764 prot_G01242 => 2 H2O, water + 4 Oxidized ferredoxin + Zeaxanthin | chloroplast | 1.14.15.24 | ATTaz_0_5G51270 | -
carotenoid beta-end group lyase (decyclizing); 5.5.1.19 | delta-Carotene + 0.446751 prot_standard => alpha-Carotene | chloroplast | 5.5.1.19 | - | -
carotenoid psi-end group lyase (decyclizing); 5.5.1.18 | delta-Carotene + 1.45721 prot_Q38932 => epsilon-Carotene | chloroplast | 5.5.1.18 | At5g57030 | -
carotenoid psi-end group lyase (decyclizing); 5.5.1.18 (reversible) | epsilon-Carotene + 2.03112 prot_Q38932 => delta-Carotene | chloroplast | 5.5.1.18 | At5g57030 | -
carotenoid beta-end group lyase (decyclizing) | Lycopene + 0.446751 prot_standard => gamma-carotene | chloroplast | 5.5.1.19 | - | -
carotenoid beta-end group lyase (decyclizing) | gamma-carotene + 0.446751 prot_standard => beta-Carotene | chloroplast | 5.5.1.19 | - | -
carotenoid psi-end group lyase (decyclizing); 5.5.1.18 | Lycopene + 1.13367 prot_G01264 => delta-Carotene | chloroplast | 5.5.1.18 | ATTaz_0_5G55540 | -
carotenoid psi-end group lyase (decyclizing); 5.5.1.18 (reversible) | alpha-Zeacarotene + 1.67564 prot_Q38932 => all-trans-Neurosporene | chloroplast | 5.5.1.18 | At5g57030 | -
carotenoid beta-end group lyase (decyclizing); 5.5.1.19 | all-trans-Neurosporene + 61.163 prot_Q38933 => beta-Zeacarotene | chloroplast | 5.5.1.19 | At3g10230 | -
carotenoid beta-end group lyase (decyclizing); 5.5.1.19 (reversible) | beta-Zeacarotene + 61.163 prot_Q38933 => all-trans-Neurosporene | chloroplast | 5.5.1.19 | At3g10230 | -
carotenoid psi-end group lyase (decyclizing); 5.5.1.18 | all-trans-Neurosporene + 1.15084 prot_Q38932 => alpha-Zeacarotene | chloroplast | 5.5.1.18 | At5g57030 | -
carotenoid beta-end group lyase (decyclizing); 5.5.1.19 | beta-Zeacarotene + 61.163 prot_Q38933 => 7,8-Dihydro-beta-carotene | chloroplast | 5.5.1.19 | At3g10230 | -
carotenoid beta-end group lyase (decyclizing); 5.5.1.19 (reversible) | 7,8-Dihydro-beta-carotene + 61.163 prot_Q38933 => beta-Zeacarotene | chloroplast | 5.5.1.19 | At3g10230 | -
15-cis-phytoene:acceptor oxidoreductase | all-trans-Phytofluene + NAD+ + 0.264917 prot_G01083 => NADH + H+, proton + all-trans-zeta-Carotene | chloroplast | 1.3.5.5, 1.3.99.30 | ATTaz_0_4G21210 | -

Subsystem: Carotenoid metabolism